Nonribosomal peptide structures - Escherichia coli O18:K1 PMV-1 (ExPEC)
KEGG pathway ecoi01054
Organism: Escherichia coli O18:K1 PMV-1 (ExPEC) (Prokaryotes > Bacteria > Enterobacteria > Escherichia)
Derived from the reference map by orthology, which does not show that the pathway is active here.
Class: Metabolism > Metabolism of terpenoids and polyketides

[Reactions]
* L-Serine <=> Aminomalonyl-[acp] (R13249). Catalysed by colibactin biosynthesis acyl carrier protein: ECOPMV1_02105; colibactin biosynthesis 3-hydroxyacyl-CoA dehydrogenase: paaH (ECOPMV1_02106); colibactin biosynthesis acyl-CoA dehydrogenase: ECOPMV1_02104; colibactin biosynthesis malonyl-CoA transacylase: fenF (ECOPMV1_02103).

[Other genes on the map]
* srfAA (ECOPMV1_02096): Surfactin synthase subunit 1 [K26572]
* pksJ (ECOPMV1_02108): Polyketide synthase PksJ [K26573]
* ppsE_4 (ECOPMV1_02107): Beta-ketoacyl-acyl-carrier-protein synthase I [K26574]
* grsB (ECOPMV1_02102): Gramicidin S synthase II [K26565]
* ppsE_3 (ECOPMV1_02101): Beta-ketoacyl-acyl-carrier-protein synthase I [K26575]
* tycC (ECOPMV1_02100): Tyrocidine synthase III [K26578]
* mbtB_2 (ECOPMV1_02099): Phenyloxazoline synthase MbtB [K26577]
* ppsE_2 (ECOPMV1_02095): Beta-ketoacyl-acyl-carrier-protein synthase I [K26576]
* lgrE (ECOPMV1_02093): Linear gramicidin dehydrogenase LgrE [K26570]
* gatA (ECOPMV1_02098): Glutamyl-tRNA(Gln) amidotransferase subunit A [K26571]
* ampC_1 (ECOPMV1_02094): Beta-lactamase precursor [K26579]
